NT5074 (franciscozorrilla/melanie_screen_GEMs): Oxidative Phosphorylation
Organism: an organism or community that the file does not name
22 reactions and 19 genes.
The model file names no subsystems; reactions are grouped by the subsystem or pathway that their identifiers have in BiGG, VMH, KEGG or MetaCyc, so a group may be only a fragment of its pathway.

1. ATP synthase (four protons for one ATP) (periplasm), EC 3.6.3.14
   ADP [cytosol] + Phosphate [cytosol] + 4 H+ [periplasm] => ATP [cytosol] + 3 H+ [cytosol] + H2O [cytosol]
   Genes: NZ_CP050956_1_2775 or NZ_CP050956_1_2776 or NZ_CP050956_1_2783 or (NZ_CP050956_1_2775 and NZ_CP050956_1_2783)

2. Calcium transport via ABC system, EC 3.6.3.8
   ATP [cytosol] + H2O [cytosol] + Calcium [extracellular space] => ADP [cytosol] + Calcium [cytosol] + H+ [cytosol] + Phosphate [cytosol]
   Genes: NZ_CP050956_1_712

3. Cytochrome oxidase bd (ubiquinol-8: 2 protons)
   2 H+ [cytosol] + 0.5 O2 [cytosol] + Ubiquinol-8 [cytosol] => H2O [cytosol] + Ubiquinone-8 [cytosol] + 2 H+ [extracellular space]
   Genes: NZ_CP050956_1_1119 or (NZ_CP050956_1_1119 and NZ_CP050956_1_1120)

4. Cytochrome oxidase bd (ubiquinol-8: 2 protons) (periplasm)
   2 H+ [cytosol] + 0.5 O2 [cytosol] + Ubiquinol-8 [cytosol] => H2O [cytosol] + Ubiquinone-8 [cytosol] + 2 H+ [periplasm]
   Genes: NZ_CP050956_1_1119 or NZ_CP050956_1_1120 or (NZ_CP050956_1_1119 and NZ_CP050956_1_1120)

5. Hydrogenase (ubiquinone-8: 2 protons)
   2 H+ [cytosol] + H2 [cytosol] + Ubiquinone-8 [cytosol] => Ubiquinol-8 [cytosol] + 2 H+ [extracellular space]
   Genes: NZ_CP050956_1_156 and NZ_CP050956_1_157 and NZ_CP050956_1_158

6. Hydrogenase (ubiquinone-8: 2 protons) (periplasm)
   2 H+ [cytosol] + H2 [cytosol] + Ubiquinone-8 [cytosol] => Ubiquinol-8 [cytosol] + 2 H+ [periplasm]
   Genes: (NZ_CP050956_1_156 and NZ_CP050956_1_158) or (NZ_CP050956_1_156 and NZ_CP050956_1_157 and NZ_CP050956_1_158)

7. L-Lactate dehydrogenase (ubiquinone), EC 1.1.2.3
   L-Lactate + Ubiquinone-8 => Pyruvate + Ubiquinol-8  (cytosol)
   Genes: (NZ_CP050956_1_3132 and NZ_CP050956_1_3133) or (NZ_CP050956_1_3132 and NZ_CP050956_1_3133 and NZ_CP050956_1_3134)

8. Pyruvate oxidase
   H2O + Pyruvate + Ubiquinone-8 => Acetate + CO2 + Ubiquinol-8  (cytosol)
   Genes: NZ_CP050956_1_3453

9. NADH dehydrogenase (ubiquinone-8 )
   H+ + NADH + Ubiquinone-8 => NAD+ + Ubiquinol-8  (cytosol)
   Genes: NZ_CP050956_1_1932

10. Thioredoxin reductase (NADPH), EC 1.8.1.9
   H+ + NADPH + Oxidized thioredoxin => NADP+ + Reduced thioredoxin  (cytosol)
   Genes: NZ_CP050956_1_110 or NZ_CP050956_1_1902 or NZ_CP050956_1_2002 or NZ_CP050956_1_2978 or (NZ_CP050956_1_110 and NZ_CP050956_1_2002) or (NZ_CP050956_1_110 and NZ_CP050956_1_2978)

11. Cytochrome oxidase bd (menaquinol-8: 2 protons) (periplasm)
   2 H+ [cytosol] + Menaquinol 8 [cytosol] + 0.5 O2 [cytosol] => H2O [cytosol] + Menaquinone 8 [cytosol] + 2 H+ [periplasm]
   Genes: NZ_CP050956_1_1119 or NZ_CP050956_1_1120 or (NZ_CP050956_1_1119 and NZ_CP050956_1_1120)

12. Hydrogenase (menaquinone8: 2 protons) (periplasm)
   2 H+ [cytosol] + H2 [cytosol] + Menaquinone 8 [cytosol] => Menaquinol 8 [cytosol] + 2 H+ [periplasm]
   Genes: (NZ_CP050956_1_156 and NZ_CP050956_1_158) or (NZ_CP050956_1_156 and NZ_CP050956_1_157 and NZ_CP050956_1_158)

13. Trimethylamine N-oxide reductase (menaquinol 8)
   Menaquinol 8 [cytosol] + H+ [extracellular space] + Trimethylamine N-oxide [extracellular space] => Menaquinone 8 [cytosol] + H2O [extracellular space] + Trimethylamine [extracellular space]
   Genes: NZ_CP050956_1_2364

14. L-Lactate dehydrogenase (menaquinone), EC 1.1.2.3
   L-Lactate + Menaquinone 8 => Menaquinol 8 + Pyruvate  (cytosol)
   Genes: (NZ_CP050956_1_3132 and NZ_CP050956_1_3133) or (NZ_CP050956_1_3132 and NZ_CP050956_1_3133 and NZ_CP050956_1_3134)

15. Trimethylamine N-oxide reductase (menaquinol 8) (periplasm)
   Menaquinol 8 [cytosol] + H+ [periplasm] + Trimethylamine N-oxide [periplasm] => Menaquinone 8 [cytosol] + H2O [periplasm] + Trimethylamine [periplasm]
   Genes: NZ_CP050956_1_2364

16. NADH dehydrogenase (menaquinone-8 & 0 protons)
   H+ + Menaquinone 8 + NADH => Menaquinol 8 + NAD+  (cytosol)
   Genes: NZ_CP050956_1_1932

17. Thiosulfate Dehydrogenase menaquinone 8  periplasm
   Menaquinol 8 [cytosol] + 2 H+ [periplasm] + Thiosulfate [periplasm] => 2 H+ [cytosol] + Menaquinone 8 [cytosol] + Hydrogen sulfide [periplasm] + Sulfite [periplasm]

18. Hydrogenase (Demethylmenaquinone-8: 2 protons), EC 1.18.99.1
   2-Demethylmenaquinone 8 [cytosol] + 2 H+ [cytosol] + H2 [cytosol] => 2-Demethylmenaquinol 8 [cytosol] + 2 H+ [extracellular space]
   Genes: NZ_CP050956_1_156 and NZ_CP050956_1_157 and NZ_CP050956_1_158

19. Trimethylamine N-oxide reductase (demethylmenaquinol 8)
   2-Demethylmenaquinol 8 [cytosol] + H+ [extracellular space] + Trimethylamine N-oxide [extracellular space] => 2-Demethylmenaquinone 8 [cytosol] + H2O [extracellular space] + Trimethylamine [extracellular space]
   Genes: NZ_CP050956_1_2364

20. Hydrogenase (Demethylmenaquinone-8: 2 protons) (periplasm), EC 1.18.99.1
   2-Demethylmenaquinone 8 [cytosol] + 2 H+ [cytosol] + H2 [cytosol] => 2-Demethylmenaquinol 8 [cytosol] + 2 H+ [periplasm]
   Genes: (NZ_CP050956_1_156 and NZ_CP050956_1_158) or (NZ_CP050956_1_156 and NZ_CP050956_1_157 and NZ_CP050956_1_158)

21. Trimethylamine N-oxide reductase (demethylmenaquinol 8) (periplasm)
   2-Demethylmenaquinol 8 [cytosol] + H+ [periplasm] + Trimethylamine N-oxide [periplasm] => 2-Demethylmenaquinone 8 [cytosol] + H2O [periplasm] + Trimethylamine [periplasm]
   Genes: NZ_CP050956_1_2364

22. NADH dehydrogenase (demethylmenaquinone-8 & 0 protons)
   2-Demethylmenaquinone 8 + H+ + NADH => 2-Demethylmenaquinol 8 + NAD+  (cytosol)
   Genes: NZ_CP050956_1_1932